One subsystem of 851.301 (emmamglass/Bacterial_Pathogens_GENRE_Database), a genome-scale metabolic model of Fusobacterium nucleatum: 5 reactions and 8 genes.
The model file names no subsystems; reactions are grouped by the subsystem or pathway that their identifiers have in BiGG, VMH, KEGG or MetaCyc, so a group may be only a fragment of its pathway.
Gene identifiers with a prefix, such as fnu:FN1667, appear to be sequence matches in KEGG and can belong to other species.

- dTDPglucose → dTDP-4-oxo-6-deoxy-D-glucose + H2O in the cytosol. Dtdp-Glucose 4,6-Dehydratase (EC 4.2.1.46), encoded by fnu:FN1667 or fnu:FN1299.
- dTDP-4-oxo-6-deoxy-D-glucose ⇌ dTDP-4-oxo-L-rhamnose in the cytosol. dTDP-4-dehydro-6-deoxy-D-glucose 3,5-epimerase (EC 5.1.3.13), encoded by fhw:RN87_01010.
- dTDP-4-oxo-L-rhamnose + NADPH + H+ ⇌ dTDP-rhamnose + NADP in the cytosol. Dtdp-4-Dehydrorhamnose Reductase (EC 1.1.1.133), encoded by fhw:RN87_01005.
- D-Glucose + ATP ⇌ D-glucose-6-phosphate + ADP + H+ in the cytosol. Hexokinase (EC 2.7.1.1, 2.7.1.2), encoded by bpw:WESB_1395 or myl:C3E77_01360 or fus:HMPREF0409_00426.
- L-Inositol + NAD ⇌ 2-Inosose + NADH + H+ in the cytosol. myo-Inositol:NAD+ 2-oxidoreductase (EC 1.1.1.18), encoded by egv:EGCR1_01015.

Subsystem: Streptomycin biosynthesis